MGYG000314508.gff (ParkinsonLab/ChickenGIT_modeling): pentose phosphate pathway (non-oxidative branch)
Organism: an organism or community that the file does not name
9 reactions and 1 gene.
The model file names no subsystems; reactions are grouped by the subsystem or pathway that their identifiers have in BiGG, VMH, KEGG or MetaCyc, so a group may be only a fragment of its pathway.

- D-fructose-6-phosphate + Glyceraldehyde3-phosphate <=> D-Xylulose5-phosphate + D-Erythrose4-phosphate in the cytosol. D-Fructose 6-phosphate:D-glyceraldehyde-3-phosphate glycolaldehyde transferase (EC 2.2.1.1), encoded by MGYG000314508_44_2808_874. KEGG R01067; MetaNetX MNXR106812.
- Glyceraldehyde3-phosphate + Sedoheptulose7-phosphate <=> ribose-5-phosphate + D-Xylulose5-phosphate in the cytosol. Sedoheptulose-7-phosphate:D-glyceraldehyde-3-phosphate glycolaldehyde transferase (EC 2.2.1.1), encoded by MGYG000314508_44_2808_874. MetaNetX MNXR107105.
- ribose-5-phosphate + Aminofructose 6-phosphate <=> Sedoheptulose7-phosphate + Iminoerythrose 4-phosphate in the cytosol. sedoheptulose-7-phosphate:D-glyceraldehyde-3-phosphate glycolaldehydetransferase (EC 2.2.1.1), encoded by MGYG000314508_44_2808_874. MetaNetX MNXR110376.
- Sedoheptulose7-phosphate + TPP <=> ribose-5-phosphate + 2-(1,2-Dihydroxyethyl)-TPP in the cytosol. D-Sedoheptulose-7-phosphate:thiamin diphosphate glycolaldehydetransferase (EC 2.2.1.1), encoded by MGYG000314508_44_2808_874. MetaNetX MNXR110600.
- D-Xylulose5-phosphate + TPP <=> Glyceraldehyde3-phosphate + 2-(1,2-Dihydroxyethyl)-TPP in the cytosol. D-xylulose-5-phosphate:thiamin diphosphate glycolaldehydetransferase (EC 2.2.1.1), encoded by MGYG000314508_44_2808_874. KEGG R06861; MetaNetX MNXR110598.
- Glyceraldehyde3-phosphate + Sedoheptulose7-phosphate <=> D-Xylulose5-phosphate + alpha-D-Ribose 5-phosphate in the cytosol. Sedoheptulose-7-phosphate:D-glyceraldehyde-3-phosphate glycolaldehyde transferase (EC 2.2.1.1), encoded by MGYG000314508_44_2808_874.
- Glyceraldehyde3-phosphate + 6-O-phosphonato-beta-D-fructofuranose <=> D-Xylulose5-phosphate + D-Erythrose4-phosphate in the cytosol. beta-D-Fructose 6-phosphate:D-glyceraldehyde-3-phosphate glycolaldehyde transferase (EC 2.2.1.1), encoded by MGYG000314508_44_2808_874.
- Aminofructose 6-phosphate + alpha-D-Ribose 5-phosphate <=> Sedoheptulose7-phosphate + Iminoerythrose 4-phosphate in the cytosol. sedoheptulose-7-phosphate:D-glyceraldehyde-3-phosphate glycolaldehydetransferase (EC 2.2.1.1), encoded by MGYG000314508_44_2808_874.
- Sedoheptulose7-phosphate + TPP <=> 2-(1,2-Dihydroxyethyl)-TPP + alpha-D-Ribose 5-phosphate in the cytosol. D-Sedoheptulose-7-phosphate:thiamin diphosphate glycolaldehydetransferase (EC 2.2.1.1), encoded by MGYG000314508_44_2808_874.